# Homologous recombination - Thermus thermophilus JL-18
KEGG pathway ttl03440
Organism: Thermus thermophilus JL-18 (Prokaryotes > Bacteria > Deinococcota > Thermus)
The steps and any description are KEGG's general ones. This genome's genes are matched to them by orthology.
Class: Genetic Information Processing > Replication and repair

## Genes
TtJL18_0891: single-stranded DNA-specific exonuclease [K07462; EC 3.1.-.-]
TtJL18_2360: single-stranded DNA-binding protein [K03111]
TtJL18_0152: single stranded DNA-binding protein [K03111]
TtJL18_0127: recF protein [K03629]
TtJL18_1448: recombinational DNA repair protein (RecF pathway) [K03584]
TtJL18_0445: recombination protein RecR [K06187]
TtJL18_1916: protein RecA [K03553]
TtJL18_1005: DNA polymerase I [K02335; EC 2.7.7.7]
TtJL18_0098: Holliday junction DNA helicase, RuvA subunit [K03550]
TtJL18_1675: Holliday junction DNA helicase, RuvB subunit [K03551; EC 5.6.2.4]
TtJL18_0970: crossover junction endodeoxyribonuclease RuvC [K01159; EC 3.1.21.10]
TtJL18_1754: putative transcriptional regulator with HTH domain [K03655; EC 5.6.2.4]
TtJL18_0781: ATP-dependent DNA helicase RecG [K03655; EC 5.6.2.4]
TtJL18_0218: DNA-directed DNA polymerase III PolC [K02337; EC 2.7.7.7]
TtJL18_0002: DNA polymerase III, beta subunit [K02338; EC 2.7.7.7]
TtJL18_2039: DNA polymerase III, subunit gamma/tau [K02343; EC 2.7.7.7]
TtJL18_1954: hypothetical protein [K02343; EC 2.7.7.7]
TtJL18_1263: DNA polymerase III, delta subunit [K02340; EC 2.7.7.7]
TtJL18_1501: exonuclease, DNA polymerase III, epsilon subunit family [K02342; EC 2.7.7.7]
TtJL18_1235: exonuclease, DNA polymerase III, epsilon subunit family [K02342; EC 2.7.7.7]
TtJL18_1762: primosomal protein N' (replication factor Y) - superfamily II helicase [K04066; EC 5.6.2.4]
